N-Glycan biosynthesis in Desulfovibrio desulfuricans (strain G20)
Subsystem of Path2Models BMID000000140766, a genome-scale metabolic model of Desulfovibrio desulfuricans (strain G20). It holds 1 reaction and 1 gene.
The model assigns no subsystems; reactions are grouped by the KEGG pathway of their KEGG reaction, so a group may be only a fragment of its pathway. Arrows are two-way because the pipeline did not curate directions.

1. R05976_c (MNXR36248_i), EC 2.4.99.18
   Dolichyl diphosphate + MNXM9288 ⇌ Protein asparagine + MNXM9308  (intracellular)
   Genes: Dde_3699